Organism: Saccharomyces cerevisiae S288C
Source: YMDB

Proteins
Probable 1-acyl-sn-glycerol-3-phosphate acyltransferase (SLC1, YDL052C, P33333); Glycerol-3-phosphate O-acyltransferase 1 (GPT1, YBL011W, P32784); Glycerol-3-phosphate O-acyltransferase 2 (GPT2, YKR067W, P36148); Lysophospholipid acyltransferase (ALE1, YOR175C, Q08548); CDP-diacylglycerol--glycerol-3-phosphate 3-phosphatidyltransferase (PGS1, YCL004W, P25578); Phosphatidate cytidylyltransferase (CDS1, YBR029C, P38221); Cardiolipin synthase (CRD1, YDL142C, Q07560); Lipase 5 (TGL5, YOR081C, Q12043); Lipase 4 (TGL4, YKR089C, P36165); Phosphatidylglycerophosphatase GEP4, mitochondrial (GEP4, YHR100C, P38812); Taz1p (N1NWI7); Cld1p (N1P9W4); Mitochondrial distribution and morphology protein 35 (MDM35, YKL053C-A, O60200); Mitochondrial distribution and morphology protein 10 (MDM10, YAL010C, P18409); Maintenance of mitochondrial morphology protein 1 (MMM1, YLL006W, P41800); Mitochondrial distribution and morphology protein 34 (MDM34, YGL219C, P53083); Phosphatidate cytidylyltransferase, mitochondrial (TAM41, YGR046W, P53230); Protein UPS1, mitochondrial (UPS1, YLR193C, Q05776); Lysophosphatidic acid:oleoyl-CoA acyltransferase 1 (LOA1, YPR139C, Q06508); Mitochondrial distribution and morphology protein 12 (MDM12, YOL009C, Q92328)

Metabolites
Coenzyme A; Glycerol 3-phosphate; Pyrophosphate; LPA(16:0/0:0); Cytidine triphosphate; Palmityl-CoA; Dihydroxyacetone phosphate; Cytidine monophosphate; NADPH; NADP; hexadec-2-enoyl-CoA; palmitoyl-CoA; hydron; water; phosphate; PA(16:0/16:1(9Z)); CL(14:1(9Z)/18:1(11Z)/18:1(11Z)/18:1(9Z)); 1-MLCL(0:0/16:0/16:0/16:0); 2-MLCL(16:0/16:0/16:0/0:0); CDP-DG(14:1(9Z)/18:1(11Z)); CDP-DG(18:1(11Z)/18:1(9Z)); PA(14:1(9Z)/18:1(11Z)); PGP(14:1(9Z)/18:1(11Z)); PG(14:1(9Z)/18:1(11Z)); Glycerone phosphate

Reactions of these enzymes among the pathway's metabolites
1. PA(14:1(9Z)/18:1(11Z)) + Hydrogen Ion + Cytidine triphosphate => Pyrophosphate + CDP-DG(14:1(9Z)/18:1(11Z)); enzyme: Phosphatidate cytidylyltransferase (CDS1), Phosphatidate cytidylyltransferase, mitochondrial (TAM41)
2. CDP-DG(14:1(9Z)/18:1(11Z)) + Glycerol 3-phosphate => PGP(14:1(9Z)/18:1(11Z)) + Hydrogen Ion + Cytidine monophosphate; enzyme: CDP-diacylglycerol--glycerol-3-phosphate 3-phosphatidyltransferase (PGS1)
3. PGP(14:1(9Z)/18:1(11Z)) + Water => Phosphate + PG(14:1(9Z)/18:1(11Z)); enzyme: Phosphatidylglycerophosphatase GEP4, mitochondrial (GEP4)
4. PG(14:1(9Z)/18:1(11Z)) + CDP-DG(18:1(11Z)/18:1(9Z)) => Cytidine monophosphate + Hydrogen Ion + CL(14:1(9Z)/18:1(11Z)/18:1(11Z)/18:1(9Z)); enzyme: Cardiolipin synthase (CRD1)
5. CL(14:1(9Z)/18:1(11Z)/18:1(11Z)/18:1(9Z)) => 1-MLCL(0:0/16:0/16:0/16:0); enzyme: Cld1p (N1P9W4)
6. 2-MLCL(16:0/16:0/16:0/0:0) => CL(14:1(9Z)/18:1(11Z)/18:1(11Z)/18:1(9Z)); enzyme: Taz1p (N1NWI7)

Pathway: Cardiolipin Biosynthesis CL(14:1(9Z)/18:1(11Z)/18:1(11Z)/18:1(9Z)) (PW011306)